Cardiolipin Biosynthesis CL(18:2(9Z,12Z)/16:0/20:4(5Z,8Z,11Z,14Z)/18:2(9Z,12Z)) (SMP0029277, PW030154)

Organism: Homo sapiens
Category: Metabolic

Summary
Cardiolipin (CL) is an important component of the inner mitochondrial membrane where it constitutes about 20% of the total lipid composition. It is essential for the optimal function of numerous enzymes that are involved in mitochondrial energy metabolism. (Wikipedia) Cardiolipin biosynthesis occurs mainly in the mitochondria, but there also exists an alternative synthesis route for CDP-diacylglycerol that takes place in the endoplasmic reticulum. This second route may supplement this pathway. All membrane-localized enzymes are coloured dark green in the image. First, dihydroxyacetone phosphate (or glycerone phosphate) from glycolysis is used by the cytosolic enzyme glycerol-3-phosphate dehydrogenase [NAD(+)] to synthesize sn-glycerol 3-phosphate. Second, the mitochondrial outer membrane enzyme glycerol-3-phosphate acyltransferase esterifies an acyl-group to the sn-1 position of sn-glycerol 3-phosphate to form 1-acyl-sn-glycerol 3-phosphate (lysophosphatidic acid or LPA). Third, the enzyme 1-acyl-sn-glycerol-3-phosphate acyltransferase converts LPA into phosphatidic acid (PA or 1,2-diacyl-sn-glycerol 3-phosphate) by esterifying an acyl-group to the sn-2 position of the glycerol backbone. PA is then transferred to the inner mitochondrial membrane to continue cardiolipin synthesis. Fourth, magnesium-dependent phosphatidate cytidylyltransferase catalyzes the conversion of PA into CDP-diacylglycerol. Fifth, CDP-diacylglycerol--glycerol-3-phosphate 3-phosphatidyltransferase synthesizes phosphatidylglycerophosphate (PGP). Sixth, phosphatidylglycerophosphatase and protein-tyrosine phosphatase dephosphorylates PGP to form phosphatidylglycerol (PG). Last, cardiolipin synthase catalyzes the synthesis of cardiolipin by transferring a phosphatidyl group from a second CDP-diacylglycerol to PG. It requires a divalent metal cation cofactor.

Reactions and transport
1. NADH + Dihydroxyacetone phosphate + Hydrogen Ion => NAD + Glycerol 3-phosphate; enzyme: Glycerol-3-phosphate dehydrogenase [NAD(+)], cytoplasmic (GPD1)
2. Linoleoyl-CoA + Glycerol 3-phosphate => Coenzyme A + LPA(18:2(9Z,12Z)/0:0); enzyme: Glycerol-3-phosphate acyltransferase 1, mitochondrial (GPAM)
3. Palmityl-CoA + LPA(18:2(9Z,12Z)/0:0) => Coenzyme A + PA(18:2(9Z,12Z)/16:0); enzyme: 1-acyl-sn-glycerol-3-phosphate acyltransferase epsilon (AGPAT5)
4. Cytidine triphosphate + PA(18:2(9Z,12Z)/16:0) => CDP-DG(18:2(9Z,12Z)/16:0) + Pyrophosphate; enzyme: Phosphatidate cytidylyltransferase 2 (CDS2); EC 2.7.7.41
5. CDP-DG(18:2(9Z,12Z)/16:0) + Glycerol 3-phosphate => Cytidine monophosphate + PGP(18:2(9Z,12Z)/16:0); enzyme: CDP-diacylglycerol--glycerol-3-phosphate 3-phosphatidyltransferase, mitochondrial (PGS1); EC 2.7.8.5
6. Water + PGP(18:2(9Z,12Z)/16:0) => PG(18:2(9Z,12Z)/16:0) + Phosphate; enzyme: Phosphatidylglycerophosphatase and protein-tyrosine phosphatase 1 (PTPMT1)
7. CDP-DG(20:4(5Z,8Z,11Z,14Z)/18:2(9Z,12Z)) + PG(18:2(9Z,12Z)/16:0) => Cytidine monophosphate + CL(18:2(9Z,12Z)/16:0/20:4(5Z,8Z,11Z,14Z)/18:2(9Z,12Z)); enzyme: Cardiolipin synthase (CRLS1)

Linked pathways
Glycolysis via Dihydroxyacetone phosphate

Proteins
Phosphatidate cytidylyltransferase 2 (CDS2, O95674); Cardiolipin synthase (CRLS1, Q9UJA2); CDP-diacylglycerol--glycerol-3-phosphate 3-phosphatidyltransferase, mitochondrial (PGS1, Q32NB8); Glycerol-3-phosphate acyltransferase 1, mitochondrial (GPAM, Q9HCL2); Glycerol-3-phosphate dehydrogenase [NAD(+)], cytoplasmic (GPD1, P21695); Phosphatidylglycerophosphatase and protein-tyrosine phosphatase 1 (PTPMT1, Q8WUK0); 1-acyl-sn-glycerol-3-phosphate acyltransferase epsilon (AGPAT5, Q9NUQ2)

Metabolites
CDP-DG(18:2(9Z,12Z)/16:0); CDP-DG(20:4(5Z,8Z,11Z,14Z)/18:2(9Z,12Z)); CL(18:2(9Z,12Z)/16:0/20:4(5Z,8Z,11Z,14Z)/18:2(9Z,12Z)); Coenzyme A; Cytidine monophosphate; Cytidine triphosphate; Dihydroxyacetone phosphate; Glycerol 3-phosphate; Hydrogen Ion; LPA(18:2(9Z,12Z)/0:0); Linoleoyl-CoA; NAD; NADH; PA(18:2(9Z,12Z)/16:0); PG(18:2(9Z,12Z)/16:0); PGP(18:2(9Z,12Z)/16:0); Palmityl-CoA; Phosphate; Pyrophosphate; Water

References
PMID 16678169, PMID 21173190, PMID 22409430, PMID 18238778, PMID 16460752, PMID 24549054, PMID 7772607, PMID 14702039, PMID 17974005